Glyoxylate and dicarboxylate metabolism in an organism or community that the file does not name
Subsystem of tarmodelcandida (hongzhonglu/AlphaGEM), a genome-scale metabolic model of an organism or community that the file does not name. It holds 8 reactions and 4 genes.

1. catalase (r_0256), EC 1.11.1.6
   2 hydrogen peroxide → 2 H2O + oxygen  (compartment p)
   Genes: O13289
   Evidence: PMID 9931255
   KEGG R00009; MetaNetX MNXR96455

2. formate dehydrogenase (r_0445), EC 1.2.1.2
   formate + NAD → CO2 + NADH  (cytosol)
   Genes: A0A1D8PNS1
   KEGG R00519; MetaNetX MNXR99475

3. isocitrate lyase (r_0662), EC 4.1.3.1, 4.1.3.30
   isocitrate → glyoxylate + succinate  (cytosol)
   Genes: Q59RB8
   KEGG R00479; MetaNetX MNXR100789

4. Glycolate:NAD+ oxidoreductase (r_4315), EC 1.1.1.26
   NAD + glycolate ⇌ glyoxylate + H+ + NADH  (cytosol)
   Genes: A0A1D8PCW3
   KEGG R00717; MetaNetX MNXR100331
   Note: added after new annotation (PR #142)

5. 3-oxalomalate glyoxylate-lyase (oxaloacetate-forming) (r_4410), EC 4.1.3.13
   3-oxalomalate(3-) ⇌ glyoxylate + oxaloacetate  (cytosol)
   KEGG R00477; MetaNetX MNXR106549
   Note: added after the Biolog update (PR #149); rhea:22032;3-oxalomalate(3-)_C Source

6. seed:rxn00681 (r_4571)
   CoA + H+ + 2-hydroxyglutarate ⇌ glyoxylate + H2O + propionyl-CoA  (cytosol)
   MetaNetX MNXR134240
   Note: metabolites observed in metabolomics data (PR #156) | model.S(400,3932) curated (PR #222) | model.S(601,3932) curated (PR #222) | model.S(610,3932) curated (PR #222)

7. malate/beta-methylmalate synthase (r_4582), EC 2.3.3.-
   glyoxylate + H2O + propionyl-CoA → CoA + H+ + (2R,3S)-3-methylmalate  (cytosol)
   MetaNetX MNXR121603
   Note: metabolites observed in metabolomics data (PR #156)

8. 2-phosphoglycolate phosphohydrolase (r_4350), EC 3.1.3.18
   H2O + 2-phosphoglycolate → phosphate + glycolate  (cytosol)
   KEGG R01334; MetaNetX MNXR102543
   Note: added after the Biolog update (PR #149); rhea:14369;2-phosphoglycolate_P Source

Genes: O13289, A0A1D8PNS1, Q59RB8, A0A1D8PCW3